One subsystem of Gut microbiome atlas model msp_0396, a genome-scale metabolic model of Adlercreutzia equolifaciens (metagenomic species pangenome msp_0396): 5 reactions.
The model file names no subsystems; reactions are grouped by the subsystem or pathway that their identifiers have in BiGG, VMH, KEGG or MetaCyc, so a group may be only a fragment of its pathway.

1. beta-D-Galactosyl-1,4-beta-D-glucosylceramide galactohydrolase, EC 3.2.1.23
   H2O + LacCer → beta D-Galactose + Glucocerebroside  (cytosol)

2. D-Glucosyl-N-acylsphingosine glucohydrolase, EC 3.2.1.45
   H2O + Glucocerebroside → D-Glucose + Ceramide  (cytosol)

3. Acylneuraminyl hydrolase, EC 3.2.1.18
   H2O + GM4 → Neu5Ac + Cerebroside  (cytosol)

4. Sulfatide sulfohydrolase, EC 3.1.6.1, 3.1.6.8
   H2O + Sulfatide → Sulfate + H+ + Cerebroside  (cytosol)

5. beta-D-Galactosyl-1,4-beta-D-glucosylceramide galactohydrolase, EC 3.2.1.23
   H2O + LacCer → Galactose + Glucocerebroside  (cytosol)

Subsystem: Sphingolipid metabolism